One subsystem of blankName (saracardoso/Metabolic_Models), a genome-scale metabolic model of Homo sapiens: 455 reactions and 65 genes (part 3 of 3).

reaction | equation | compartment | EC | gene rule | PMID
RE3176R | 3(S)-hydroxy-tetracosa-12,15,18,21-all-cis-tetraenoyl-CoA <=> H2O + trans,cis,cis,cis,cis-2,12,15,18,21-tetracosapentaenoyl-CoA | endoplasmic reticulum | - | ELOVL1 | 10970790
RE3173R | H+ + NADPH + trans,cis,cis,cis,cis-2,12,15,18,21-tetracosapentaenoyl-CoA <=> 12,15,18,21-tetracosatetraenoyl-CoA + NADP+ | endoplasmic reticulum | - | ELOVL1 | 10970790
RE3120R | (5Z,8Z,11Z,14Z,17Z)-eicosapentaenoyl-CoA + H+ + malonyl-CoA => CO2 + CoA + 3-oxo-docosa-7,10,13,16,19-all-cis-pentaenoyl-CoA | endoplasmic reticulum | 1.2.1.48 | ELOVL5 or ELOVL1 or ELOVL6 or ELOVL2 | 10970790
RE3121R | H+ + NADPH + 3-oxo-docosa-7,10,13,16,19-all-cis-pentaenoyl-CoA <=> NADP+ + 3(S)-hydroxy-docosa-7,10,13,16,19-all-cis-pentaenoyl-CoA | endoplasmic reticulum | 6.2.1.24 | ELOVL1 | 10970790
RE3122R | 3(S)-hydroxy-docosa-7,10,13,16,19-all-cis-pentaenoyl-CoA <=> H2O + 2-trans-7,10,13,16,19-all-cis-docosahexaenoyl-CoA | endoplasmic reticulum | 1.2.1.48 | ELOVL1 | 10970790
RE3119R | H+ + NADPH + 2-trans-7,10,13,16,19-all-cis-docosahexaenoyl-CoA <=> (7Z,10Z,13Z,16Z,19Z)-docosapentaenoyl-CoA + NADP+ | endoplasmic reticulum | 1.14.11.18 | ELOVL1 | 10970790
RE3147C | (4Z,7Z,10Z,13Z,16Z,19Z)-docosahexaenoyl-CoA + 3 H+ + NADPH => (7Z,10Z,13Z,16Z)-docosatetraenoyl-CoA + NADP+ | cytosol | - | - | 10970790 Closed in the default model.
RE3148C | (7Z,10Z,13Z,16Z)-docosatetraenoyl-CoA + malonyl-CoA => 3-oxo-tetracosa-9,12,15,18,21-all-cis-pentaenoyl-CoA + CO2 + CoA + H+ | cytosol | - | ELOVL5 or ELOVL4 or ELOVL6 or ELOVL2 | 10970790 Closed in the default model.
RE3147R | (4Z,7Z,10Z,13Z,16Z,19Z)-docosahexaenoyl-CoA + 3 H+ + NADPH <=> (7Z,10Z,13Z,16Z)-docosatetraenoyl-CoA + NADP+ | endoplasmic reticulum | - | ELOVL1 | 10970790
RE3161R | H+ + linoleoyl-CoA + malonyl-CoA => CO2 + CoA + 3-oxoeicosa-cis,cis-11,14-dienoyl-CoA | endoplasmic reticulum | - | ELOVL5 or ELOVL1 or ELOVL6 or ELOVL2 | 10970790
RE3162R | H+ + NADPH + 3-oxoeicosa-cis,cis-11,14-dienoyl-CoA <=> NADP+ + (3S)-hydroxy-eicosa-cis,cis-11,14-dienoyl-CoA | endoplasmic reticulum | - | ELOVL1 | 10970790
RE3163R | (3S)-hydroxy-eicosa-cis,cis-11,14-dienoyl-CoA <=> H2O + trans,cis,cis-2,11,14-eicosatrienoyl-CoA | endoplasmic reticulum | - | ELOVL1 | 10970790
RE3164R | H+ + NADPH + trans,cis,cis-2,11,14-eicosatrienoyl-CoA <=> (11Z,14Z)-eicosadienoyl-CoA + NADP+ | endoplasmic reticulum | - | ELOVL1 | 10970790
RE3165R | dihomo-gamma-linolenoyl-CoA + H+ + malonyl-CoA => CO2 + CoA + 3-oxo-docosa-cis,cis,cis-10,13,16-trienoyl-CoA | endoplasmic reticulum | - | ELOVL5 or ELOVL1 or ELOVL6 or ELOVL2 | 10970790
RE3166R | H+ + NADPH + 3-oxo-docosa-cis,cis,cis-10,13,16-trienoyl-CoA <=> NADP+ + 3(S)-hydroxy-10,13,16-all-cis-docosatrienoyl-CoA | endoplasmic reticulum | 6.2.1.3 | ELOVL1 | 10970790
RE3167R | 3(S)-hydroxy-10,13,16-all-cis-docosatrienoyl-CoA <=> H2O + trans,cis,cis,cis-2,10,13,16-docosatetraenoyl-CoA | endoplasmic reticulum | 1.3.1.70 | ELOVL1 | 10970790
RE3168R | H+ + NADPH + trans,cis,cis,cis-2,10,13,16-docosatetraenoyl-CoA <=> 10,13,16-docosatrienoyl-CoA + NADP+ | endoplasmic reticulum | 2.3.1.16 | ELOVL1 | 10970790
Transport of 2-Methylcrotonoyl Coenzyme A into Cytosol | tiglyl-CoA [mitochondria] <=> tiglyl-CoA [cytosol] | several | - | DBI | 20511713, 11859412, 16908521, 8001684
Transport of (R)-3-Hydroxybutanoyl Coenzyme A into Cytosol | (R)-3-hydroxybutanoyl-CoA [mitochondria] <=> (R)-3-hydroxybutanoyl-CoA [cytosol] | several | - | DBI | 20511713, 11859412, 16908521, 8001684
Transport of Decenoyl Carnitine into Extra Cellular Space | Decenoyl Carnitine [cytosol] => Decenoyl Carnitine [extracellular] | several | - | - | 19720082 Closed in the default model.
Transport of Butyryl Carnitine into the Extra Cellular Space | O-butanoylcarnitine [cytosol] => O-butanoylcarnitine [extracellular] | several | 1.1.1.62 | - | 19720082 Closed in the default model.
Transport of Octenoyl Carnitine into the Extra Cellular Space | Octenoyl Carnitine [cytosol] => Octenoyl Carnitine [extracellular] | several | - | - | 12828998 Closed in the default model.
Transport of Octanoyl Carnitine into the Extra Cellular Space | L-octanoylcarnitine [cytosol] => L-octanoylcarnitine [extracellular] | several | - | - | 19720082 Closed in the default model.
Transport of Decanoate (N-C10:0) into the E.R. by Diffusion | decanoic acid [cytosol] <=> decanoic acid [endoplasmic reticulum] | several | - | - | 20086080, 16829065, 19801636, 10446294
Fatty Acid Omega Oxidation (Mc10->W-Ohmc10), Endoplasmatic Reticulum | H+ + NADPH + O2 + decanoic acid => H2O + NADP+ + W-Hydroxydecanoicacid | endoplasmic reticulum | - | CYP4F2 and CYP4F3 | -
Transport of W-Hydroxydecanoic Acid by Diffusion | W-Hydroxydecanoicacid [endoplasmic reticulum] <=> W-Hydroxydecanoicacid [cytosol] | several | - | - | 10331655, 11478366
Fatty Acid Omega Oxidation (W-Ohmc10->Dc10) | H2O + 2 NAD+ + W-Hydroxydecanoicacid => 3 H+ + 2 NADH + Sebacicacid | cytosol | - | ALDH3A2 and ADH5 | -
Activation of Sebacic Acidd | ATP + CoA + Sebacicacid => AMP + PPi + Sebacoyl Coenzyme A | cytosol | - | - | 16103133 Closed in the default model.
Transport of Sebacic Acid into Cytosol (Diffusion) | Sebacicacid [peroxisome] <=> Sebacicacid [cytosol] | several | - | - | 20086080, 16829065, 19801636, 10446294
Transport of Dodecenoyl Carnitine into Extra Cellular Space | Dodecenoyl Carnitine [cytosol] => Dodecenoyl Carnitine [extracellular] | several | - | - | 20026021 Closed in the default model.
Transport of Decadienoyl Carnitine into the Extra Cellular Space | Decadienoyl Carnitine [cytosol] => Decadienoyl Carnitine [extracellular] | several | - | - | 21215187 Closed in the default model.
Absorption Or Uptake of 13-Docosenoic Acid into Cells | ATP [cytosol] + cis-erucic acid [extracellular] + CoA [cytosol] => AMP [cytosol] + PPi [cytosol] + 13-Docosenoyl Coenzyme A [cytosol] | several | - | SLC27A5 or SLC27A6 or SLC27A1 or SLC27A2 or SLC27A3 or SLC27A4 | 16868315, 17901542, 16357361, 17495600 Closed in the default model.
Transport of Docosanoic Acid by Diffusion | behenic acid [cytosol] <=> behenic acid [endoplasmic reticulum] | several | - | - | 10331655, 11478365
Fatty Acid Omega Oxidation by Hydroxylases (C22->C22Dc), Endoplasmatic Reticulum | behenic acid + 2 H+ + 3 NADPH + 3 O2 => 4 H2O + 3 NADP+ + Docosanedioicacid | endoplasmic reticulum | - | CYP4F2 and CYP4F3 | 15716582, 19783438 Closed in the default model.
Transport of Docosanedioic Acid by Diffusion | Docosanedioicacid [endoplasmic reticulum] => Docosanedioicacid [cytosol] | several | - | - | 10331655, 11478366 Closed in the default model.
Excretion of Docosanedioic Acid | Docosanedioicacid [cytosol] <=> Docosanedioicacid [extracellular] | several | - | - | 15716582
Fatty Acid Omega Oxidation (C22->W-Ohc22), Endoplasmatic Reticulum | behenic acid + NADPH + O2 => H2O + NADP+ + W-Hydroxydocosanoicacid | endoplasmic reticulum | - | CYP4F2 and CYP4F3 | 15716582, 19783438
Transport of W-Hydroxydocosanoic Acid by Diffusion | W-Hydroxydocosanoicacid [endoplasmic reticulum] <=> W-Hydroxydocosanoicacid [cytosol] | several | - | - | 10331655, 11478366
Fatty Acid Omega Oxidation (W-Ohc22->C22Dc) | H2O + 2 NAD+ + W-Hydroxydocosanoicacid => 2 H+ + 2 NADH + Docosanedioicacid | cytosol | - | ALDH3A2 and ADH5 | 15716582
Fatty Acid Beta Oxidation (C10:1->C8:0), Peroxisomal | (2E)-decenoyl-CoA + CoA + H2O + NAD+ => acetyl-CoA + H+ + NADH + octanoyl-CoA | peroxisome | - | ACAA1 and EHHADH and HSD17B4 | 20558530
Fatty Acid Beta Xoidation (C12:1->C10), Peroxisomal | (2E)-dodecenoyl-CoA + CoA + H2O + NAD+ => acetyl-CoA + decanoyl-CoA + H+ + NADH | peroxisome | - | ACAA1 and EHHADH and HSD17B4 | 10709653, 11296696, 11330072, 16766224
Fatty Acid Alpha Oxidation (2-Hydroxyphytanoyl Coenzyme A) (NADP), Peroxisomal | 2-hydroxyphytanoyl-CoA + H2O + NADP+ => formyl-CoA + 2 H+ + NADPH + pristanic acid | peroxisome | - | ALDH3A2 and HACL1 | 11356164, 8144536
Fatty Acid Alpha Oxidation (2-Hydroxyphytanoyl Coenzyme A) (NAD), Peroxisomal | 2-hydroxyphytanoyl-CoA + H2O + NAD+ => formyl-CoA + 2 H+ + NADH + pristanic acid | peroxisome | - | ALDH3A2 and HACL1 | 11591435 Closed in the default model.
Fatty Acid Omega Oxidation (C16->W-Ohc16), Endoplasmatic Reticulum | H+ + NADPH + O2 + palmitate => H2O + NADP+ + 16-hydroxyhexadecanoic acid | endoplasmic reticulum | - | CYP4F2 and CYP4F3 | 4703570, 9827430, 15060085 Closed in the default model.
Transport of W-Hydroxypalmitic Acid by Diffusion | 16-hydroxyhexadecanoic acid [endoplasmic reticulum] => 16-hydroxyhexadecanoic acid [cytosol] | several | - | - | 10331655, 11478366 Closed in the default model.
Fatty Acid Omega Oxidation (W-Ohc16->C16Dc) | 16-hydroxyhexadecanoic acid + H2O + 2 NAD+ => 3 H+ + 2 NADH + Hexadecanediocacid | cytosol | - | ALDH3A2 and ADH5 | 15060085, 4062873
Transport of Hexadecanedioc Acid by Diffusion | Hexadecanediocacid [cytosol] => Hexadecanediocacid [endoplasmic reticulum] | several | - | - | 10331655, 11478366 Closed in the default model.
Fatty Acid Activation (C16Dc), Endoplasmatic Reticulum | ATP + CoA + Hexadecanediocacid => AMP + PPi + Hexadecanedioyl Coenzyme A | endoplasmic reticulum | - | ACSL5 | 15060085, 4062873 Closed in the default model.
Transport of Hexadecanedioyl Coa | Hexadecanedioyl Coenzyme A [endoplasmic reticulum] <=> Hexadecanedioyl Coenzyme A [cytosol] | several | - | DBI | 20511713, 11859412, 16908521, 8001684
Transport of Hexadecanedioyl Coa | Hexadecanedioyl Coenzyme A [endoplasmic reticulum] => Hexadecanedioyl Coenzyme A [peroxisome] | several | - | DBI | 20511713, 11859412, 16908521, 8001684
Fatty Acid Beta Oxidation (C16Dc->C14Dc), Peroxisomal | CoA + H2O + NAD+ + O2 + Hexadecanedioyl Coenzyme A => acetyl-CoA + H+ + H2O2 + NADH + Tetradecanedioyl Coenzyme A | peroxisome | - | ACAA1 and EHHADH and HSD17B4 and ACOX1 | 15060085, 9827430
Fatty Acid Beta Oxidation (C14Dc->C12Dc), Peroxisomal | CoA + H2O + NAD+ + O2 + Tetradecanedioyl Coenzyme A => acetyl-CoA + H+ + H2O2 + NADH + Dodecanedioyl Coenzyme A | peroxisome | - | ACAA1 and EHHADH and HSD17B4 and ACOX1 | 15060085, 9827430, 12651823
Thioesterification of Dodecanedioyl Coenzyme A for Release into Cytosol | H2O + Dodecanedioyl Coenzyme A => CoA + H+ + Dodecanedioic Acid | peroxisome | - | ACOT8 | 15007068, 18538142, 16141203
Transport of Dodecanedioic Acid by Diffusion | Dodecanedioic Acid [peroxisome] <=> Dodecanedioic Acid [cytosol] | several | - | - | 20086080, 16829065, 19801636, 10446294
Activation of Dodecanedioic Acid | ATP + CoA + Dodecanedioic Acid => AMP + PPi + Dodecanedioyl Coenzyme A | cytosol | - | - | 16103133 Closed in the default model.
Fatty Acid Beta Oxidation (C12Dc->C10Dc), Peroxisomal | CoA + H2O + NAD+ + O2 + Dodecanedioyl Coenzyme A => acetyl-CoA + H+ + H2O2 + NADH + Sebacoyl Coenzyme A | peroxisome | - | ACAA1 and EHHADH and HSD17B4 and ACOX1 | 15060085, 9827430, 20543534
Fatty Acid Beta Oxidation (C10Dc->C8Dc) | CoA + H2O + NAD+ + O2 + Sebacoyl Coenzyme A => acetyl-CoA + H+ + H2O2 + NADH + Suberyl Coenzyme A | peroxisome | - | ACAA1 and EHHADH and HSD17B4 and ACOX1 | 15060085, 9827430
Fatty Acid Beta Oxidation (C8Dc->C6Dc), Peroxisomal | CoA + H2O + NAD+ + O2 + Suberyl Coenzyme A => acetyl-CoA + H+ + H2O2 + NADH + Adipoyl Coenzyme A | peroxisome | - | ACAA1 and EHHADH and HSD17B4 and ACOX1 | 15060085, 9827430
Production of Adipoyl Carnitine | L-carnitine + Adipoyl Coenzyme A <=> CoA + Adipoyl Carnitine | peroxisome | - | CROT | 15060085, 18264800, 20560540
Thioesterification of Adipoyl Coenzyme A for Release into Cytosol | H2O + Adipoyl Coenzyme A => CoA + H+ + Adipic Acid | peroxisome | - | ACOT8 | 15007068, 18538142, 16141203
Transport into Cytosol (Diffusion) | Adipic Acid [peroxisome] <=> Adipic Acid [cytosol] | several | - | - | 20086080, 16829065, 19801636, 10446294
Activation of Adipic Acid for Formation of Adipoyl Carnitine | ATP + CoA + Adipic Acid => AMP + PPi + Adipoyl Coenzyme A | cytosol | - | - | 16103133 Closed in the default model.
Fatty Acid Beta Oxidation (C6Dc->C4Dc), Peroxisomal | CoA + H2O + NAD+ + O2 + Adipoyl Coenzyme A => acetyl-CoA + H+ + H2O2 + NADH + succinyl-CoA | peroxisome | - | ACAA1 and EHHADH and HSD17B4 and ACOX1 | 15060085, 9827430
Production of Succinyl Carnitine | L-carnitine + succinyl-CoA <=> CoA + Succinyl Carnitine | peroxisome | - | CROT | 15060085, 18264800, 20560540
Thioesterification of Succinyl Coenzyme A for Release into Cytosol | H2O + succinyl-CoA => CoA + H+ + succinate | peroxisome | - | ACOT8 or ACOT4 | 15007068, 18538142, 16141203 Closed in the default model.
Formation of 3-Hydroxy-Adipoyl Coa | H2O + O2 + Adipoyl Coenzyme A => H2O2 + 3-Hydroxy-Adipoyl Coenzyme A | peroxisome | 1.3.3.6, 4.2.1.17 | (EHHADH and ACOX1) or (ECH1 and ACOX1) | 2739576 Closed in the default model.
Formation of 3-Hydroxy-Adipate | H2O + 3-Hydroxy-Adipoyl Coenzyme A => CoA + H+ + 3-Hydroxy-Adipate | peroxisome | - | - | 2739576 Closed in the default model.
Thioesterification of Suberyl Coenzyme A for Release into Cytosol | H2O + Suberyl Coenzyme A => CoA + H+ + Suberic Acid | peroxisome | - | ACOT8 | 15007068, 18538142, 16141203
Transport of Suberic Acid into Cytosol (Diffusion) | Suberic Acid [peroxisome] <=> Suberic Acid [cytosol] | several | - | - | 20086080, 16829065, 19801636, 10446294
Activation of Suberic Acid for Formation of Suberyl Carnitine | ATP + CoA + Suberic Acid => AMP + PPi + Suberyl Coenzyme A | cytosol | - | - | 16103133 Closed in the default model.
Production of Suberyl Carnitine | L-carnitine + Suberyl Coenzyme A <=> CoA + Suberyl Carnitine | peroxisome | - | CROT | 15060085, 18264800, 20560540
Formation of 3-Hydoxy-Suberyl Coa | H2O + O2 + Suberyl Coenzyme A => H2O2 + 3-Hydoxy-Suberyl Coenzyme A | peroxisome | 1.3.3.6, 4.2.1.17 | (EHHADH and ACOX1) or (ECH1 and ACOX1) | - Closed in the default model.
Formation of 3-Hydoxy-Suberic Acid | H2O + 3-Hydoxy-Suberyl Coenzyme A => CoA + H+ + 3-Hydoxy-Suberic Acid | peroxisome | - | - | - Closed in the default model.
Production of Sebacoyl Carnitine | L-carnitine + Sebacoyl Coenzyme A <=> CoA + Sebacoyl Carnitine | peroxisome | - | CROT | 15060085, 18264800, 20560540
Thioesterification of Sebacoylcoa for Release into Cytosol | H2O + Sebacoyl Coenzyme A => CoA + H+ + Sebacicacid | peroxisome | - | ACOT8 | 15007068, 18538142, 16141203
Formation of 3-Hydroxy-Sebacoyl Coa | H2O + O2 + Sebacoyl Coenzyme A => H2O2 + 3-Hydroxy-Sebacoyl Coenzyme A | peroxisome | 1.3.3.6, 4.2.1.17 | (EHHADH and ACOX1) or (ECH1 and ACOX1) | 8295400, 14708889, 1444166 Closed in the default model.
Formation of 3-Hydroxy-Sebacic Acid | H2O + 3-Hydroxy-Sebacoyl Coenzyme A => CoA + H+ + 3-Hydroxy-Sebacic Acid | peroxisome | - | - | 8295400, 14708889, 1444166 Closed in the default model.
Production of Dodecanedioyl Carnitine | L-carnitine + Dodecanedioyl Coenzyme A <=> CoA + Dodecanedioyl Carnitine | peroxisome | - | CROT | 15060085, 18264800, 20560540
Fatty Acid Beta Oxidation (C17->C15), Mitochondrial | CoA + FAD + H2O + heptadecanoyl-CoA + NAD+ => acetyl-CoA + FADH2 + H+ + NADH + pentadecanoyl-CoA | mitochondria | - | ACADVL and HADHA and HADHB | 18391478
Beta Oxidation of Long Chain Fatty Acid (Odd Chain) | 6 CoA + 6 FAD + 6 H2O + 6 NAD+ + pentadecanoyl-CoA => 6 acetyl-CoA + 6 FADH2 + 6 H+ + 6 NADH + propanoyl-CoA | mitochondria | 1.3.99.3 | ACADM or ACADS | 2565344 Closed in the default model.
Fatty Acid Beta Oxidation (C15->C13), Mitochondrial | CoA + FAD + H2O + NAD+ + pentadecanoyl-CoA => acetyl-CoA + FADH2 + H+ + NADH + Tridecanoyl Coenzyme A | mitochondria | - | ACADVL and HADHA and HADHB | 18391478
Fatty Acid Beta Oxidation (C13->C11), Mitochondrial | CoA + FAD + H2O + NAD+ + Tridecanoyl Coenzyme A => acetyl-CoA + FADH2 + H+ + NADH + Undecanoyl Coenzyme A | mitochondria | - | ACADVL and HADHA and HADHB | 18391478
Fatty Acid Beta Oxidation (C11->C9), Mitochondrial | CoA + FAD + H2O + NAD+ + Undecanoyl Coenzyme A => acetyl-CoA + FADH2 + H+ + NADH + Nonanoyl Coenzyme A | mitochondria | - | ACADM and ECHS1 and HADH and ACAA2 | 18391478
Fatty Acid Beta Oxidation (C9->C7), Mitochondrial | CoA + FAD + H2O + NAD+ + Nonanoyl Coenzyme A => acetyl-CoA + FADH2 + H+ + NADH + Heptanoyl Coenzyme A | mitochondria | - | ACADM and ECHS1 and HADH and ACAA2 | 18391478
Fatty Acid Beta Oxidation (C7->C5), Mitochondrial | CoA + FAD + H2O + NAD+ + Heptanoyl Coenzyme A => acetyl-CoA + FADH2 + H+ + NADH + Pentanoyl Coenzyme A | mitochondria | - | ACADM and ECHS1 and HADH and ACAA2 | 18391478
Fatty Acid Beta Oxidation (C5->C3), Mitochondrial | CoA + FAD + H2O + NAD+ + Pentanoyl Coenzyme A => acetyl-CoA + FADH2 + H+ + NADH + propanoyl-CoA | mitochondria | - | ACADS and ECHS1 and HADH and ACAA2 | 10200137
Fatty Acid Beta Oxidation (C18:2->C16:2), Mitochondrial | CoA + FAD + H2O + linoleoyl-CoA + NAD+ => acetyl-CoA + FADH2 + H+ + NADH + 7,10-Hexadecadienoyl Coenzyme A | mitochondria | - | ACADVL and HADHA and HADHB | -
Fatty Acid Beta Oxidation (C16:2->C14:2), Mitochondrial | CoA + FAD + H2O + NAD+ + 7,10-Hexadecadienoyl Coenzyme A => acetyl-CoA + FADH2 + H+ + NADH + 5,8-Tetradecadienoyl Coenzyme A | mitochondria | - | ACADVL and HADHA and HADHB | 20195903, 20490924, 17143551
Fatty Acid Beta Oxidation (C18:2->C18:2Oh), Mitochondrial | FAD + H2O + linoleoyl-CoA => FADH2 + 3-Hydroxyoctadecadienoyl Coenzyme A | mitochondria | - | ACADVL and HADHA | 9510849
Transport of 3-Hydroxyoctadecadienoyl Coenzyme A from Mitochondria into Cytosol | 3-Hydroxyoctadecadienoyl Coenzyme A [mitochondria] <=> 3-Hydroxyoctadecadienoyl Coenzyme A [cytosol] | several | - | DBI | 20511713, 11859412, 16908521, 8001684
Fatty Acid Beta Oxidation (C22:5->C22:6), Mitochondrial | (4Z,7Z,10Z,13Z,16Z)-docosapentaenoyl-CoA + FAD => FADH2 + 2,4,7,10,13,16-Docosahexenoyl Coenzyme A | mitochondria | - | ACADVL | 17374501
Fatty Acid Beta Oxidation (C22:6->C22:5), Mitochondrial | H+ + NADPH + 2,4,7,10,13,16-Docosahexenoyl Coenzyme A => NADP+ + 3,7,10,13,16-Docosapentenoyl Coenzyme A | mitochondria | - | DECR1 | 7818482
Isomerization (C22:5), Mitochondrial | 3,7,10,13,16-Docosapentenoyl Coenzyme A => 2,7,10,13,16-Docosapentenoyl Coenzyme A | mitochondria | - | ECI1 | 15351645
Fatty Acid Beta Oxidation (C22:5->C20:4), Mitochondrial | CoA + H2O + NAD+ + 2,7,10,13,16-Docosapentenoyl Coenzyme A => acetyl-CoA + H+ + NADH + 5,8,11,14-Eicosatetraenoyl Coenzyme A | mitochondria | - | HADHA and HADHB | 20195903, 20490924, 17143551
Fatty Acid Beta Oxidation (C20:4->C18:4), Mitochondrial | CoA + FAD + H2O + NAD+ + 5,8,11,14-Eicosatetraenoyl Coenzyme A => acetyl-CoA + FADH2 + H+ + NADH + 3,6,9,12-Octadecatetraenoyl Coenzyme A | mitochondria | - | ACADVL and HADHA and HADHB | 20195903, 20490924, 17143551
Isomerization of (C18:4), Mitochondrial | 3,6,9,12-Octadecatetraenoyl Coenzyme A => 2,6,9,12-Octadecatetraenoyl Coenzyme A | mitochondria | - | ECI1 | 15351645
Fatty Acid Beta Oxidation (C18:4->C16:3), Mitochondrial | CoA + H2O + NAD+ + 2,6,9,12-Octadecatetraenoyl Coenzyme A => acetyl-CoA + H+ + NADH + 4,7,10-Hexadecatrienoyl Coenzyme A | mitochondria | - | HADHA and HADHB | 20195903, 20490924, 17143551
Fatty Acid Beta Oxidation (C22:6->C22:7), Mitochondrial | (4Z,7Z,10Z,13Z,16Z,19Z)-docosahexaenoyl-CoA + FAD => FADH2 + 2,4,7,10,13,16,19-Docosaheptenoyl Coenzyme A | mitochondria | - | ACADVL | 17374501
Fatty Acid Beta Oxidation (C22:7->C22:6), Mitochondrial | H+ + NADPH + 2,4,7,10,13,16,19-Docosaheptenoyl Coenzyme A => NADP+ + 3,7,10,13,16,19-Docosahexenoyl Coenzyme A | mitochondria | - | DECR1 | 7818482
Isomerization (C22:6), Mitochondrial | 3,7,10,13,16,19-Docosahexenoyl Coenzyme A => 2,7,10,13,16,19-Docosahexenoyl Coenzyme A | mitochondria | - | ECI1 | 15351645
Fatty Acid Beta Oxidation (C22:6->C20:5), Mitochondrial | CoA + H2O + NAD+ + 2,7,10,13,16,19-Docosahexenoyl Coenzyme A => acetyl-CoA + H+ + NADH + 5,8,11,14,17-Eicosapentenoyl Coenzyme A | mitochondria | - | ACADVL and HADHA and HADHB | 20195903, 20490924, 17143551
Fatty Acid Beta Oxidation (C20:5->C18:5), Mitochondrial | CoA + FAD + H2O + NAD+ + 5,8,11,14,17-Eicosapentenoyl Coenzyme A => acetyl-CoA + FADH2 + H+ + NADH + 3,6,9,12,15-Octadecapentenoyl Coenzyme A | mitochondria | - | ACADVL and HADHA and HADHB | 20195903, 20490924, 17143551
Isomerization (C18:5), Mitochondrial | 3,6,9,12,15-Octadecapentenoyl Coenzyme A => 2,6,9,12,15-Octadecapentenoyl Coenzyme A | mitochondria | - | ECI1 | 15351645
Fatty Acid Beta Oxidation (C18:5->C16:4), Mitochondrial | CoA + H2O + NAD+ + 2,6,9,12,15-Octadecapentenoyl Coenzyme A => acetyl-CoA + H+ + NADH + 4,7,10,13-Hexadecatetraenoyl Coenzyme A | mitochondria | - | ACADVL and HADHA and HADHB | 20195903, 20490924, 17143551
Hydrolysis of 5, 8, 11, 14, 17-Eicosapentenoylcoa to 5, 8, 11, 14, 17-Eicosapentenoic Acid | H2O + 5,8,11,14,17-Eicosapentenoyl Coenzyme A => CoA + H+ + 5,8,11,14,17-Eicosapentenoic Acid | mitochondria | 3.1.2.2 | ACOT7 or ACOT8 or ACOT13 or ACOT2 | 11755680 Closed in the default model.
Fatty Acid Beta Oxidation (C24:1->C22:1), Peroxisomal | (15Z)-tetracosenoyl-CoA + CoA + H2O + NAD+ + O2 => acetyl-CoA + H+ + H2O2 + NADH + 13-Docosenoyl Coenzyme A | peroxisome | - | ACAA1 and EHHADH and HSD17B4 and ACOX1 | 20626744
Fatty Acid Beta Oxidation (C22:1->C20:1), Peroxisomal | CoA + H2O + NAD+ + O2 + 13-Docosenoyl Coenzyme A => acetyl-CoA + H+ + H2O2 + NADH + 11-Eicosenoyl Coenzyme A | peroxisome | - | ACAA1 and EHHADH and HSD17B4 and ACOX1 | 20626744
Fatty Acid Beta Xoidation (C20:1->C18:1), Peroxisomal | CoA + H2O + NAD+ + O2 + 11-Eicosenoyl Coenzyme A => acetyl-CoA + H+ + H2O2 + NADH + 9-Octadecenoyl Coenzyme A | peroxisome | - | ACAA1 and EHHADH and HSD17B4 and ACOX1 | 20626744, 3821403
Fatty Acid Beta Xoidation (C18:1->C16:1), Peroxisomal | CoA + H2O + NAD+ + O2 + 9-Octadecenoyl Coenzyme A => acetyl-CoA + H+ + H2O2 + NADH + 7-Hexadecenoyl Coenzyme A | peroxisome | - | ACAA1 and EHHADH and HSD17B4 and ACOX1 | 10709653, 11296696, 11330072, 16766224, 3821403
Fatty Acid Beta Xoidation (C16:1->C14:1), Peroxisomal | CoA + H2O + NAD+ + O2 + 7-Hexadecenoyl Coenzyme A => acetyl-CoA + H+ + H2O2 + NADH + 5-Tetradecenoyl Coenzyme A | peroxisome | - | ACAA1 and EHHADH and HSD17B4 and ACOX1 | 10709653, 11296696, 11330072, 16766224
Fatty Acid Beta Xoidation (C14:1->C12:1), Peroxisomal | CoA + H2O + NAD+ + O2 + 5-Tetradecenoyl Coenzyme A => (3Z)-dodecenoyl-CoA + acetyl-CoA + H+ + H2O2 + NADH | peroxisome | - | ACAA1 and EHHADH and HSD17B4 and ACOX1 | 10709653, 11296696, 11330072, 16766224
Fatty Acid Beta Oxidation (C5->C5Oh), Mitochondrial | 3-methylcrotonyl-CoA + H2O => 3-Hydroxyisovaleryl Coenzyme A | mitochondria | - | - | 8582058
Transport of 3-Hydroxyisovalerylcoa from Mitochondria into the Cytosol | 3-Hydroxyisovaleryl Coenzyme A [mitochondria] <=> 3-Hydroxyisovaleryl Coenzyme A [cytosol] | several | - | DBI | 20511713, 11859412, 16908521, 8001684
Fatty Acid Beta Oxidation Trans (C18:2->C16:2), Mitochondrial | (6Z,9Z)-octadecadienoyl-CoA + CoA + FAD + H2O + NAD+ => acetyl-CoA + FADH2 + H+ + NADH + Trans7,10-Hexadecadienoyl Coenzyme A | mitochondria | - | ACADVL and HADHA and HADHB | 20195903, 20490924, 17143551
Fatty Acid Beta Oxidation (C16:2->C16:2Oh), Mitochondrial | FAD + H2O + Trans7,10-Hexadecadienoyl Coenzyme A => FADH2 + 3-Hydroxy Trans7,10-Hexadecadienoyl Coenzyme A | mitochondria | - | ACADVL and HADHA | 21281499
Transport of 3-Hydroxy Trans7, 10-Hexadecadienoylcoa from Mitochondria into Cytosol | 3-Hydroxy Trans7,10-Hexadecadienoyl Coenzyme A [mitochondria] <=> 3-Hydroxy Trans7,10-Hexadecadienoyl Coenzyme A [cytosol] | several | - | DBI | 20511713, 11859412, 16908521, 8001684
Fatty Acid Beta Oxidation Trans (C16:2->C14:2), Mitochondrial | CoA + FAD + H2O + NAD+ + Trans7,10-Hexadecadienoyl Coenzyme A => acetyl-CoA + FADH2 + H+ + NADH + Trans5,8Tetradecadienoyl Coenzyme A | mitochondria | - | ACADVL and HADHA and HADHB | 20195903, 20490924, 17143551
Fatty Acid Beta Oxidation (C14:2->C14:2Oh), Mitochondrial | FAD + H2O + Trans5,8Tetradecadienoyl Coenzyme A => FADH2 + 3-Hydroxy Trans5,8Tetradecadienoyl Coenzyme A | mitochondria | - | ACADVL and HADHA | 21281499
Transport of 3-Hydroxytetradeca Dienoyl Coenzyme A from Mitochondria into Cytosol | 3-Hydroxy Trans5,8Tetradecadienoyl Coenzyme A [mitochondria] <=> 3-Hydroxy Trans5,8Tetradecadienoyl Coenzyme A [cytosol] | several | - | DBI | 20511713, 11859412, 16908521, 8001684
Fatty Acid Beta Oxidation Trans (C14:2->C12:2), Mitochondrial | CoA + FAD + H2O + NAD+ + Trans5,8Tetradecadienoyl Coenzyme A => acetyl-CoA + FADH2 + H+ + NADH + Trans3,6Dodecadienoyl Coenzyme A | mitochondria | - | ACADVL and HADHA and HADHB | 20195903, 20490924, 17143551
Isomerization Trans (C12:2), Mitochondrial | Trans3,6Dodecadienoyl Coenzyme A => Trans2,6Dodecadienoyl Coenzyme A | mitochondria | - | ECI1 | 15351645
Fatty Acid Beta Oxidation Trans (C12:2->C10:1), Mitochondrial | CoA + H2O + NAD+ + Trans2,6Dodecadienoyl Coenzyme A => acetyl-CoA + H+ + NADH + Trans4Decenoyl Coenzyme A | mitochondria | - | ECHS1 and HADH and ACAA2 | 20195903, 20490924, 17143551
Fatty Acid Beta Oxidation Trans (C10:1->C10:2), Mitochondrial | FAD + Trans4Decenoyl Coenzyme A => FADH2 + Cis2Trans4Decadienoyl Coenzyme A | mitochondria | - | ACADM | 15337167
Fatty Acid Beta Oxidation Trans (C10:2->C10:1), Mitochondrial | H+ + NADPH + Cis2Trans4Decadienoyl Coenzyme A => NADP+ + trans-3-decenoyl-CoA | mitochondria | - | DECR1 | 7818482
Hydrolysis of Trans7, 10-Hexadecadienoylcoa to 7Z, 10Z-Hexadecadienoic Acid | H2O + Trans7,10-Hexadecadienoyl Coenzyme A => CoA + H+ + 7Z,10Z-Hexadecadienoic Acid | mitochondria | 3.1.2.2 | ACOT7 or ACOT8 or ACOT13 or ACOT2 | 11755680 Closed in the default model.
Transport of Glutaryl Coenzyme A from Mitochondria into Cytosol | glutaryl-CoA [mitochondria] <=> glutaryl-CoA [cytosol] | several | - | DBI | 20511713, 11859412, 16908521, 8001684
Transport of Isovaleryl Coenzyme A from Mitochondria into Cytosol | isovaleryl-CoA [mitochondria] => isovaleryl-CoA [cytosol] | several | - | DBI | 20511713, 11859412, 16908521, 8001684
Uptake of Vaccenic Acid | ATP [cytosol] + cis-vaccenic acid [extracellular] + CoA [cytosol] => AMP [cytosol] + PPi [cytosol] + 11-Octadecenoyl Coenzyme A [cytosol] | several | - | SLC27A5 or SLC27A6 or SLC27A1 or SLC27A2 or SLC27A3 or SLC27A4 | 16868315, 17901542, 16357361, 17495600 Closed in the default model.
Transport of 3-Hydroxy-Octadecenoyl Carnitine into Extra Cellular Space | 3-Hydroxy-Octadecenoyl Carnitine [cytosol] => 3-Hydroxy-Octadecenoyl Carnitine [extracellular] | several | - | - | 19720082 Closed in the default model.
Activation of Succinate | ATP + CoA + succinate => AMP + PPi + succinyl-CoA | cytosol | - | - | 16103133 Closed in the default model.
Transport of Myristoyl Carnitine into Extra Cellular Space | tetradecenoylcarnitine(5) [cytosol] => tetradecenoylcarnitine(5) [extracellular] | several | - | - | 19720082 Closed in the default model.
Transport of Tetradecenoyl Carnitine into Extra Cellular Space | Tetradecenoyl Carnitine [cytosol] => Tetradecenoyl Carnitine [extracellular] | several | - | - | 19720082 Closed in the default model.
Acylcoa Hydrolase, Cis, Cis-11, 14-Eicosadienoyl Coenzyme A | (11Z,14Z)-eicosadienoyl-CoA + H2O => CoA + H+ + Cis,Cis-11,14-Eicosadienoic Acid | cytosol | 3.1.2.2 | - | -
Acylcoa Hydrolase, Cytosolic | H2O + hexanoyl-CoA => CoA + H+ + Hexanoate (N-C6:0) | cytosol | 3.1.2.2 | - | - Closed in the default model.
Hydrolysis of Tetradecadienoyl Coenzyme A to Cis-5, 8-Tetradecadienoic Acid | H2O + Tetradecadienoyl Coenzyme A => CoA + H+ + Cia-5,8, Tetradecadienoic Acid | cytosol | 3.1.2.2 | - | - Closed in the default model.
Hydrolysis of Fatty Acyl Coenzyme A (14:1) | H2O + Tetradecenoyl Coenzyme A (N-C14:1) => (9E)-tetradecenoic acid + CoA + H+ | cytosol | - | ACOT1 | -
Formation of Hexanoic Acid | H2O + hexanoyl-CoA => CoA + H+ + hexanoic acid | cytosol | - | - | 8371066 Closed in the default model.
Formation of 5-Hydroxy-Hexanoate | H+ + hexanoic acid + NADPH + O2 => H2O + NADP+ + 5-Hydroxyhexanoic Acid | cytosol | - | - | 8371066 Closed in the default model.
Formation of 7-Hydroxy-Octanoate | H+ + NADPH + O2 + octanoic acid => H2O + NADP+ + 7-Hydroxy-Octanoate | cytosol | - | - | 8799296, 2094705 Closed in the default model.
Formation of Ethylmalonyl Coa | butyryl-CoA + CO2 => H+ + Ethylmalonyl Coenzyme A | cytosol | - | - | 500826, 8283379, 22133302, 8725270 Closed in the default model.
Formation of Ethylmalonic Acid | H2O + Ethylmalonyl Coenzyme A => CoA + H+ + Ethylmalonic Acid | cytosol | - | - | 500826, 8283379, 22133302, 8725270 Closed in the default model.
Formation of Methyl-Succinyl Coa | Ethylmalonyl Coenzyme A => Methyl-Succinyl Coenzyme A | cytosol | 1.1.1.27 | - | 8799296, 2094705 Closed in the default model.
Formation of Methyl-Succinate | H2O + Methyl-Succinyl Coenzyme A => CoA + H+ + Methyl-Succinate | cytosol | - | - | 8799296, 2094705 Closed in the default model.
Dehydrogenation of Heptadecanoyl Coa | FAD + heptadecanoyl-CoA => FADH2 + Trans-Delta-2-Heptadecanoyl Coenzyme A | mitochondria | 1.3.8.8 | ACADL | - Closed in the default model.
Hydrolysis of Heptadecenoyl Coa | H2O + Trans-Delta-2-Heptadecanoyl Coenzyme A => CoA + H+ + Trans-Delta-2-Heptadecanoic Acid | mitochondria | 3.1.2.2 | ACOT7 or ACOT8 or ACOT13 or ACOT2 | 11755680 Closed in the default model.
Hydrolysis of Trans, Cis, Cis-2, 11, 14-Eicosatrienoyl Coenzyme A to Trans, Cis, Cis-2, 11, 14-Eicosatrienoic Acid | H2O + trans,cis,cis-2,11,14-eicosatrienoyl-CoA => CoA + H+ + Trans,Cis,Cis-2,11,14-Eicosatrienoic Acid | cytosol | 3.1.2.2 | ACOT7 or ACOT13 or ACOT11 or ACOT1 | 11755680 Closed in the default model.
Electron Transfer Flavoprotein | FADH2 + Electron Transfer Flavoprotein Oxidized => FAD + Electron Transfer Flavoprotein Reduced | mitochondria | - | ETFB and ETFA | 3170610, 7601336
Electron Transfer Flavoprotein-Ubiquinone Oxidoreductase | ubiquinone + Electron Transfer Flavoprotein Reduced => ubiquinol + Electron Transfer Flavoprotein Oxidized | mitochondria | 1.5.5.1 | ETFDH | 10444348, 12049629
Peroxisomal Acyl Coenzyme A Thioesterase | H2O + phytanoyl-CoA => CoA + H+ + Phytanate | peroxisome | - | ACOT2 | 10944470 Closed in the default model.
Fatty Acid Activation (C16Br), Peroxisomal | ATP + CoA + Phytanate => AMP + phytanoyl-CoA + PPi | peroxisome | - | SLC27A2 | 11591435 Closed in the default model.
Boundary reactions, extracellular, both ways: Cis,Cis-11,14-Eicosadienoic Acid.

Subsystem: Fatty acid oxidation